Transport of unknown mechanism in an organism or community that the file does not name
Subsystem of SRR9274652.asm1 (Gibbons-Lab/2021_microbiome_course_data), a genome-scale metabolic model of an organism or community that the file does not name. It holds 4 reactions and 1 gene.
The model file names no subsystems; reactions are grouped by the subsystem or pathway that their identifiers have in BiGG, VMH, KEGG or MetaCyc, so a group may be only a fragment of its pathway.

1. Acetamide transport, extracellular (ADtr)
   Acetamide [extracellular space] -> Acetamide [cytosol]

2. Release of biotin across the basolatral membrane (BTNTe)
   Biotin [cytosol] <-> Biotin [extracellular space]
   Genes: k141_32_441

3. DHPt
   4,5-dihydroxy-2,3-pentanedione [cytosol] -> 4,5-dihydroxy-2,3-pentanedione [extracellular space]

4. IBTOLt
   Isobutanol [cytosol] -> Isobutanol [extracellular space]